One subsystem of Path2Models BMID000000140455, a genome-scale metabolic model of Intrasporangium calvum (strain ATCC 23552 / DSM 43043 / JCM 3097 / NBRC 12989 / 7 KIP): 3 reactions.
The model assigns no subsystems; reactions are grouped by the KEGG pathway of their KEGG reaction, so a group may be only a fragment of its pathway. Arrows are two-way because the pipeline did not curate directions.

1. D-threo-2,4-diaminopentanoate:NADP+ oxidoreductase(deaminating), EC 1.2.1.12, 1.4.1.12
   H(+) + NH4(+) + 2-amino-4-oxopentanoic acid zwitterion + NADPH <-> (2R,4S)-2,4-diazaniumylpentanoate + H2O + NADP(+)  (intracellular)

2. D-Ornithine 4,5-aminomutase, EC 5.4.3.5
   D-ornithinium(1+) <-> (2R,4S)-2,4-diazaniumylpentanoate  (intracellular)

3. ornithine racemase, EC 5.1.1.10, 5.1.1.12, 5.1.1.9
   L-ornithinium(1+) <-> D-ornithinium(1+)  (intracellular)

Subsystem: D-Arginine and D-ornithine metabolism